One subsystem of EMBL GEMs Methylobacterium populi BJ001, a genome-scale metabolic model of Methylobacterium populi BJ001: 3 reactions and 2 genes.
The model file names no subsystems; reactions are grouped by the subsystem or pathway that their identifiers have in BiGG, VMH, KEGG or MetaCyc, so a group may be only a fragment of its pathway.

1. L-2,3,4,5-tetrahydrodipicolinate N2-acetyltransferase, EC 2.3.1.89
   Acetyl-CoA + H2O + 2,3,4,5-Tetrahydrodipicolinate => CoA + N-Acetyl-L-2-amino-6-oxopimelate  (cytosol)
   Genes: MPOP_RS03770

2. E N-acetyl-L,L-diaminopimelate aminotransferase, EC 2.6.1.-
   L-Glutamate + N-Acetyl-L-2-amino-6-oxopimelate <=> 2-Oxoglutarate + N6-Acetyl-LL-2,6-diaminoheptanedioate  (cytosol)
   Genes: MPOP_RS22515

3. N-acetyl-L,L-diaminopimelate deacetylase, EC 3.5.1.47
   H2O + N6-Acetyl-LL-2,6-diaminoheptanedioate <=> LL-2,6-Diaminoheptanedioate + Acetate  (cytosol)

Genes: MPOP_RS22515, MPOP_RS03770

Subsystem: Lysine biosynthesis